One subsystem of 927787.3 (emmamglass/ProbioticsAndWomensHealth), a genome-scale metabolic model of Microbulbifer mangrovi: 9 reactions and 12 genes.
The model file names no subsystems; reactions are grouped by the subsystem or pathway that their identifiers have in BiGG, VMH, KEGG or MetaCyc, so a group may be only a fragment of its pathway.
The model names genes by KEGG entries, such as sphj:BSL82_10485. These are probably homologs, not this organism's own genes.

1. limonene,NADPH:oxygen oxidoreductase, EC 1.14.13.107
   (+)-Limonene + NADPH + O2 + H+ -> Limonene oxide + H2O + NADP  (cytosol)
   Genes: sphj:BSL82_10485

2. (S)-limonene,NADH:oxygen oxidoreductase, EC 1.14.13.107
   Limonene + NADH + O2 + H+ -> (4S)-Limonene-1,2-epoxide + H2O + NAD  (cytosol)
   Genes: sphj:BSL82_10485

3. Limonene 1,2-Monooxygenase, EC 1.14.13.107
   NADH + O2 + H+ + (+)-Limonene -> H2O + NAD + Limonene oxide  (cytosol)
   Genes: sphj:BSL82_10485

4. (S)-limonene,NADPH:oxygen oxidoreductase, EC 1.14.13.107
   NADPH + O2 + H+ + Limonene -> H2O + NADP + (4S)-Limonene-1,2-epoxide  (cytosol)
   Genes: sphj:BSL82_10485

5. Perillyl-alcohol:NAD+ oxidoreductase, EC 1.1.1.144
   Perillyl alcohol + NAD <-> Perillaldehyde + NADH + H+  (cytosol)
   Genes: ag:AAC25032

6. Aldehyde:NAD+ oxidoreductase, EC 1.2.1.3
   Perillaldehyde + H2O + NAD <-> Perillic acid + NADH + 2 H+  (cytosol)
   Genes: mhyd:GTQ55_11645 or sld:T261_0279 or ecog:FIV45_04120 or ctt:CtCNB1_3907 or bxe:Bxe_A0172 or micc:AUP74_00937

7. cis-2-Methyl-5-isopropylhexa-2,5-dienoyl-CoA hydro-lyase, EC 4.2.1.17
   cis-2-Methyl-5-isopropylhexa-2,5-dienoyl-CoA + H2O <-> 3-Hydroxy-2,6-dimethyl-5-methylene-heptanoyl-CoA  (cytosol)
   Genes: asoc:CB4_02579 or mhyd:GTQ55_07580 or mhyd:GTQ55_10550

8. trans-2-Methyl-5-isopropylhexa-2,5-dienoyl-CoA hydro-lyase, EC 4.2.1.17
   trans-2-Methyl-5-isopropylhexa-2,5-dienoyl-CoA + H2O <-> 3-Hydroxy-2,6-dimethyl-5-methylene-heptanoyl-CoA  (cytosol)
   Genes: asoc:CB4_02579 or mhyd:GTQ55_07580 or mhyd:GTQ55_10550

9. 4-isopropenyl-7-methyloxepan-2-one lactonohydrolase, EC 3.1.1.83
   (4S,7R)-4-Isopropenyl-7-methyl-2-oxo-oxepanone + H2O -> (3S)-6-Hydroxy-3-isopropenyl-heptanoate + H+  (cytosol)
   Genes: lmoi:VV02_16325

Genes: mhyd:GTQ55_11645, sld:T261_0279, ecog:FIV45_04120, ctt:CtCNB1_3907, bxe:Bxe_A0172, micc:AUP74_00937, sphj:BSL82_10485, ag:AAC25032, asoc:CB4_02579, mhyd:GTQ55_07580, mhyd:GTQ55_10550, lmoi:VV02_16325

Subsystem: Limonene and pinene degradation